# De Novo Triacylglycerol Biosynthesis TG(16:0/16:1(9Z)/18:3(9Z,12Z,15Z)) (SMP0085746, PW086765)

Organism: Caenorhabditis elegans
Category: Metabolic

## Description
A triglyceride (TG, triacylglycerol, TAG, or triacylglyceride) is an ester derived from glycerol and three fatty acids. Triglycerides are the main constituents of body fat in humans and other animals, as well as vegetable fat (Wikipedia). De novo biosynthesis of triglycerides is also known as the phosphatidic acid pathway. All membrane-localized enzymes are coloured dark green in the image. First, dihydroxyacetone phosphate (or glycerone phosphate) from glycolysis is used by the cytoplasmic enzyme glycerol-3-phosphate dehydrogenase [NAD(+)] to synthesize sn-glycerol 3-phosphate. Second, the mitochondrial outer membrane enzyme glycerol-3-phosphate acyltransferase esterifies an acyl-group to the sn-1 position of sn-glycerol 3-phosphate to form 1-acyl-sn-glycerol 3-phosphate (lysophosphatidic acid or LPA). The next three steps are localized to the endoplasmic reticulum membrane. The enzyme 1-acyl-sn-glycerol-3-phosphate acyltransferase converts LPA into phosphatidic acid (1,2-diacyl-sn-glycerol 3-phosphate) by esterifying an acyl-group to the sn-2 position of the glycerol backbone. Next, phosphatidate phosphatase catalyzes the conversion of phosphatidic acid into diacylglycerol. Last, the enzyme diacylglycerol O-acyltransferase synthesizes triacylglycerol from diacylglycerol and a fatty acyl-CoA.

## Proteins
Probable glycerol-3-phosphate dehydrogenase 2 (gpdh-2, P34517); O-acyltransferase (mboa-2, Q9NCE1); LiPIN (Mammalian lipodystrophy associated) homolog (lpin-1, Q9XXT5); Putative 1-acyl-sn-glycerol-3-phosphate acyltransferase acl-1 (acl-1, Q93841); Probable glycerol-3-phosphate acyltransferase, mitochondrial (acl-6, Q22949)

## Metabolites
Coenzyme A; DG(16:0/16:1(9Z)/0:0); Dihydroxyacetone phosphate; Glycerol 3-phosphate; Hydrogen Ion; LPA(16:0/0:0); NAD; NADH; PA(16:0/16:1(9Z)); Palmitoleyl-CoA; Palmityl-CoA; Phosphate; TG(16:0/16:1(9Z)/18:3(9Z,12Z,15Z)); Water; alpha-Linolenoyl-CoA

## Reactions and transport
1. NADH + Dihydroxyacetone phosphate + Hydrogen Ion => NAD + Glycerol 3-phosphate; enzyme: Glycerol-3-phosphate dehydrogenase [NAD(+)], cytoplasmic (gpdh-2)
2. Palmityl-CoA + Glycerol 3-phosphate => Coenzyme A + LPA(16:0/0:0); enzyme: Probable glycerol-3-phosphate acyltransferase, mitochondrial (acl-6)
3. Transport: LPA(16:0/0:0) [Mitochondrial Outer Membrane] => LPA(16:0/0:0) [Endoplasmic Reticulum Membrane]
4. LPA(16:0/0:0) + Palmitoleyl-CoA => Coenzyme A + PA(16:0/16:1(9Z)); enzyme: Putative 1-acyl-sn-glycerol-3-phosphate acyltransferase acl-1 (acl-1)
5. Water + PA(16:0/16:1(9Z)) => DG(16:0/16:1(9Z)/0:0) + Phosphate; enzyme: LiPIN (Mammalian lipodystrophy associated) homolog (lpin-1)
6. alpha-Linolenoyl-CoA + DG(16:0/16:1(9Z)/0:0) => Coenzyme A + TG(16:0/16:1(9Z)/18:3(9Z,12Z,15Z)); enzyme: O-acyltransferase (mboa-2)

## Linked pathways
Glycolysis via Dihydroxyacetone phosphate